GLYCEROLIPID METABOLISM in an organism or community that the file does not name
Subsystem of AUG15_reduced_model_CF_ZeLa_P2_Bio148 (LewisLabUCSD/iCHO3K), a genome-scale metabolic model of an organism or community that the file does not name. It holds 9 reactions and 20 genes.

1. 1-acylglycerol-3-phosphate O-acyltransferase 1 (AGPAT1)
   rtotal2coa c + lysophosphatidic acid → CoA + phosphatidate(2-)  (cytosol)
   Genes: Agpat1 or Agpat2 or Agpat3 or Agpat4 or Agpat5 or Gpat4

2. phosphatidic acid phosphatase (PPAP)
   h2o + phosphatidate(2-) → phosphate + Diacylglycerol  (cytosol)
   Genes: Plpp3 or Plpp1 or Plpp2 or Plpp5

3. diacylglycerol acyltransferase (DGAT)
   Diacylglycerol + rtotal3coa c → CoA + triglyceride  (cytosol)
   Genes: Dgat2 or Dgat1

4. Triacylglycerol Lipase (LPS)
   h2o + triglyceride → H+ + Diacylglycerol + r total 3 position  (cytosol)
   Genes: Lpl or Pnpla3 or Pnpla2

5. lipase (LPS2)
   h2o + Diacylglycerol → H+ + monoacylglycerol 2 + rtotal c  (cytosol)
   Genes: Lipe

6. Acylglycerol Lipase (LPS3)
   h2o + monoacylglycerol 2 → H+ + glycerol + r total 2 position  (cytosol)
   Genes: Lipe

7. Glyceraldehyde oxidoreductase (NADP) (r0245)
   NADP+ + glycerol ⇌ H+ + NADPH + d-glyceraldehyde  (cytosol)
   Genes: Akr1a1 or Akr1b1 or Akr1b8

8. dihydroxyacetone phosphate acyltransferase (DHAPA)
   dihydroxyacetone phosphate + rtotalcoa c → CoA + Dihydroxyacetone phosphate acyl ester  (cytosol)
   Genes: Gnpat

9. Triacylglycerol Lipase, extracellular (LPSe)
   h2o + triglyceride → H+ + Diacylglycerol + r total 3 position  (extracellular space)
   Genes: Lpl or Lipe

Genes: Akr1a1, Akr1b1, Akr1b8, Agpat1, Agpat2, Agpat3, Agpat4, Agpat5, Gpat4, Dgat2, Dgat1, Gnpat, Lpl, Pnpla3, Pnpla2, Lipe, Plpp3, Plpp1, Plpp2, Plpp5